Ascorbate and aldarate metabolism in Salmonella enterica subsp enterica serovar Newport str CVM 37978
Subsystem of AGORA2 Salmonella enterica subsp enterica serovar Newport str CVM 37978, a genome-scale metabolic model of Salmonella enterica subsp enterica serovar Newport str CVM 37978, version 2.01. It holds 9 reactions and 12 genes.

1. 2-Dehydro-3-deoxy-L-arabinonate hydro-lyase, EC 4.2.1.43
   2-Dehydro-3-deoxy-L-pentonate → 2,5-Dioxopentanoate + H2O  (cytosol)
   Genes: SEEN978_RS39745 or WP_000048160.1

2. L-ascorbate 6-phosphate lactonase, EC 3.1.1.-
   L-ascorbate-6-phosphate + H2O → 3-keto-L-gulonate-6-phosphate + H+  (cytosol)
   Genes: SEEN978_RS29150

3. galactarate dehydratase, EC 4.2.1.42
   D-Galactarate → 5-Dehydro-4-deoxy-D-glucarate + H2O  (cytosol)
   Genes: (WP_000739136.1 or SEEN978_RS43110) or (WP_000822152.1 or SEEN978_RS43710)

4. 5-Dehydro-4-deoxy-D-glucarate hydro-lyase (decarboxylating), irreversible
   5-Dehydro-4-deoxy-D-glucarate + H+ → 2,5-Dioxopentanoate + CO2 + H2O  (cytosol)
   Genes: WP_000565902.1

5. 5-dehydro-4-deoxyglucarate aldolase, EC 4.1.2.20
   5-Dehydro-4-deoxy-D-glucarate → 2-Hydroxy-3-oxopropanoate + Pyruvate  (cytosol)
   Genes: SEEN978_RS43115

6. 2-dehydro-3-deoxyglucarate aldolase (EC 4.1.2.20)
   2-Hydroxy-3-oxopropanoate + Pyruvate ⇌ 2-Dehydro-3-deoxy-D-glucarate  (cytosol)
   Genes: SEEN978_RS43115

7. glucarate dehydratase, EC 4.2.1.40
   D-glucarate(2-) → 5-Dehydro-4-deoxy-D-glucarate + H2O  (cytosol)
   Genes: SEEN978_RS26665 or WP_000107113.1

8. D-glucarate hydro-lyase, EC 4.2.1.40
   D-glucarate(2-) → 2-Dehydro-3-deoxy-D-glucarate + H2O  (cytosol)
   Genes: SEEN978_RS26665 or WP_000107113.1

9. L-Gulono-1,4-lactone lactonohydrolase
   L-gulono-1,4-lactone + H2O ⇌ L-gulonate + H+  (cytosol)
   Genes: WP_000560527.1

Genes: SEEN978_RS39745, WP_000048160.1, SEEN978_RS43115, SEEN978_RS29150, WP_000565902.1, WP_000739136.1, SEEN978_RS43110, WP_000822152.1, SEEN978_RS43710, SEEN978_RS26665, WP_000107113.1, WP_000560527.1